Pentose phosphate pathway in Streptococcus pyogenes SSI-1
Subsystem of 193567.3 (emmamglass/PATHGENN), a genome-scale metabolic model of Streptococcus pyogenes SSI-1. It holds 15 reactions and 20 genes.
The model file names no subsystems; reactions are grouped by the subsystem or pathway that their identifiers have in BiGG, VMH, KEGG or MetaCyc, so a group may be only a fragment of its pathway.
Gene identifiers with a prefix, such as mbj:KQ51_01759, appear to be sequence matches in KEGG and can belong to other species.

reaction | equation | compartment | EC | gene rule | PMID
rxn33469_c: Ribokinase | D-Ribose + ATP <=> ADP + H+ + ribose-5-phosphate | cytosol | 2.7.1.15 | mbj:KQ51_01759 or phau:PH4a_17015 | -
rxn38273_c: 5-phosphoribose pyrophosphorylase | ribose-5-phosphate + ATP <=> PRPP + AMP + H+ | cytosol | 2.7.6.1 | spg:SpyM3_0782 or spy:SPy_0020 | -
rxn38284_c: 5-phosphoribose isomerase | ribose-5-phosphate <=> D-Ribulose5-phosphate | cytosol | 5.3.1.6 | spy:SPy_0889 or sacz:AOT14_00350 | -
rxn38009_c: Phosphogluconate Dehydrogenase (Decarboxylating) | 6-Phospho-D-gluconate + NADP <=> D-Ribulose5-phosphate + NADPH + CO2 | cytosol | 1.1.1.351, 1.1.1.44 | snu:SPNA45_01674 | -
rxn28146_c: Erythrose-4-Phosphate Epimerase | D-Ribulose5-phosphate <=> D-Xylulose5-phosphate | cytosol | 5.1.3.1 | spg:SpyM3_0192 | -
rxn34273_c: Transketolase | D-Xylulose5-phosphate + alpha-D-Ribose 5-phosphate <=> Glyceraldehyde3-phosphate + Sedoheptulose7-phosphate | cytosol | 2.2.1.1 | spg:SpyM3_1462 or apv:Apar_0129 | -
rxn33318_c: Transaldolase | Glyceraldehyde3-phosphate + Sedoheptulose7-phosphate <=> D-fructose-6-phosphate + D-Erythrose4-phosphate | cytosol | 2.2.1.2 | spy:SPy_1678 or spg:SpyM3_1677 or soz:Spy49_1696c | -
rxn27536_c: D-Fructose 6-phosphate:D-glyceraldehyde-3-phosphate glycolaldehyde transferase | D-Xylulose5-phosphate + D-Erythrose4-phosphate <=> 6-O-phosphonato-beta-D-fructofuranose + Glyceraldehyde3-phosphate | cytosol | 2.2.1.1 | spg:SpyM3_1462 or apv:Apar_0129 | -
rxn00784_c: 2-Deoxy-D-Ribose-5-Phosphate Acetaldehyde-Lyase (D-Glyceraldehyde-3-Phosphate-Forming) | deoxyribose-5-phosphate <=> Acetaldehyde + Glyceraldehyde3-phosphate | cytosol | 4.1.2.4 | spm:spyM18_1931 | -
rxn03884_c: 2-Dehydro-3-Deoxy-D-Gluconate-6-Phosphate D-Glyceraldehyde-3-Phosphate-Lyase | 2-Keto-3-deoxy-6-phosphogluconate <=> Pyruvate + Glyceraldehyde3-phosphate | cytosol | 4.1.2.-, 4.1.2.14 | spg:SpyM3_0451 | -
rxn27876_c: ATP:(R)-glycerate 2-phosphotransferase | Glycerate + ATP <=> 2-Phospho-D-glycerate + ADP + H+ | cytosol | 2.7.1.-, 2.7.1.165, 2.7.1.31 | spg:SpyM3_1641 | -
rxn15220_c: ATP:2-dehydro-3-deoxy-D-gluconate 6-phosphotransferase | 2-keto-3-deoxygluconate + ATP <=> 2-Dehydro-3-deoxy-D-galactonate 6-phosphate + ADP + H+ | cytosol | 2.7.1.45 | spg:SpyM3_0450 | -
rxn34262_c: Phosphoglucomutase | Ribose 1-phosphate <=> alpha-D-Ribose 5-phosphate | cytosol | 5.4.2.2, 5.4.2.7 | salx:SALLE_v1c03860 or spg:SpyM3_0864 or spy:SPy_0890 | -
rxn01986_c: 2-Deoxy-D-ribose 1-phosphate 1,5-phosphomutase | deoxyribose-1-phosphate <=> deoxyribose-5-phosphate | cytosol | 5.4.2.7 | spy:SPy_0890 | -
rxn01987_c: Deoxyribokinase | deoxyribose-5-phosphate + ADP + H+ <=> Thyminose + ATP | cytosol | 2.7.1.15 | mbj:KQ51_01759 or phau:PH4a_17015 | -

Genes: spy:SPy_1678, spg:SpyM3_1677, soz:Spy49_1696c, spg:SpyM3_0782, spy:SPy_0020, mbj:KQ51_01759, phau:PH4a_17015, snu:SPNA45_01674, spm:spyM18_1931, spg:SpyM3_1641, spg:SpyM3_0450, spg:SpyM3_1462, apv:Apar_0129, spg:SpyM3_0192, salx:SALLE_v1c03860, spg:SpyM3_0864, spy:SPy_0890, spy:SPy_0889, sacz:AOT14_00350, spg:SpyM3_0451